BiGGr 562_50567: Reactions with no subsystem (part 1 of 4)
Organism: Escherichia coli (genome 562.50567)
561 reactions and 214 genes.

1. Glycogen synthase (ADPGlc)
   ADP alpha-D-glucoside(2-) → ADP(3-) + Glycogen + hydron  (cytosol)
   Genes: DKLOCOCN_00610

2. Glycogen phosphorylase
   Glycogen + phosphate → D-glucopyranose 1-phosphate(2-)  (cytosol)
   Genes: DKLOCOCN_00611 or DKLOCOCN_00630

3. Maltodextrin phosphorylase (maltoheptaose)
   Maltoheptaose + phosphate ⇌ D-glucopyranose 1-phosphate(2-) + Maltohexaose  (cytosol)
   Genes: DKLOCOCN_00630

4. Maltodextrin phosphorylase (maltohexaose)
   Maltohexaose + phosphate ⇌ D-glucopyranose 1-phosphate(2-) + Maltopentaose  (cytosol)
   Genes: DKLOCOCN_00630

5. Maltodextrin glucosidase (maltopentaose)
   H2O + Maltopentaose → D-glucopyranose + Maltotetraose  (cytosol)
   Genes: DKLOCOCN_03994

6. Maltodextrin glucosidase (maltotetraose)
   H2O + Maltotetraose → D-glucopyranose + Maltotriose  (cytosol)
   Genes: DKLOCOCN_03994

7. Maltodextrin glucosidase (maltotriose)
   H2O + Maltotriose → D-glucopyranose + maltose  (cytosol)
   Genes: DKLOCOCN_03994

8. Amylomaltase (maltopentaose)
   maltose + Maltopentaose → D-glucopyranose + Maltohexaose  (cytosol)
   Genes: DKLOCOCN_00631

9. Maltodextrin glucosidase (maltohexaose)
   H2O + Maltohexaose → D-glucopyranose + Maltopentaose  (cytosol)
   Genes: DKLOCOCN_03994

10. Maltodextrin phosphorylase (maltopentaose)
   Maltopentaose + phosphate ⇌ D-glucopyranose 1-phosphate(2-) + Maltotetraose  (cytosol)
   Genes: DKLOCOCN_00630

11. Amylomaltase (maltotetraose)
   maltose + Maltotetraose → D-glucopyranose + Maltopentaose  (cytosol)
   Genes: DKLOCOCN_00631

12. Amylomaltase (maltohexaose)
   maltose + Maltohexaose → D-glucopyranose + Maltoheptaose  (cytosol)
   Genes: DKLOCOCN_00631

13. Maltodextrin glucosidase (maltoheptaose)
   H2O + Maltoheptaose → D-glucopyranose + Maltohexaose  (cytosol)
   Genes: DKLOCOCN_03994

14. Amylomaltase (maltotriose)
   maltose + Maltotriose → D-glucopyranose + Maltotetraose  (cytosol)
   Genes: DKLOCOCN_00631

15. 1,4-alpha-glucan branching enzyme (glycogen -> bglycogen)
   Glycogen → Branching glycogen  (cytosol)
   Genes: DKLOCOCN_00607

16. Glycogen phosphorylase
   Branching glycogen + phosphate → D-glucopyranose 1-phosphate(2-)  (cytosol)
   Genes: DKLOCOCN_00630 or DKLOCOCN_00611

17. 1,4-alpha-glucan branching enzyme (glycogen -> bglycogen)
   Branching glycogen → Glycogen  (cytosol)
   Genes: DKLOCOCN_00608

18. Biomass reaction
   0.000223 (6R)-10-formyltetrahydrofolate(2-) [cytosol] + 0.000223 2-demethylmenaquinol-8 [cytosol] + 2.5e-05 di-mu-sulfido-diiron(2+) [cytosol] + 0.000248 tetra-mu3-sulfido-tetrairon(2+) [cytosol] + 0.000223 5-Methyltetrahydrofolate [cytosol] + 0.000279 acetyl-CoA(4-) [cytosol] + 0.000223 cobamamide [cytosol] + 0.499149 L-alanine [cytosol] + 0.000223 (S)-S-adenosyl-L-methionine [cytosol] + 0.28742 L-argininium(1+) [cytosol] + 0.234232 L-asparagine [cytosol] + 0.234232 L-aspartate(1-) [cytosol] + 75.5522 ATP(4-) [cytosol] + 2e-06 biotinate [cytosol] + 0.004952 calcium(2+) [cytosol] + 0.000223 chorismate(2-) [cytosol] + 0.004952 chloride [cytosol] + 0.002944 Cardiolipin (tetrahexadecanoyl, n-C16:0) [periplasm] + 0.00229 Cardiolipin (tetrahexadec-9-enoyl, n-C16:1) [periplasm] + 0.00118 Cardiolipin (tetraoctadec-11-enoyl, n-C18:1) [periplasm] + 0.000168 coenzyme A(4-) [cytosol] + 2.4e-05 cobalt(2+) [cytosol] + 0.008151 Core oligosaccharide lipid A [extracellular space] + 0.129799 CTP(4-) [cytosol] + 0.000674 copper(2+) [cytosol] + 0.088988 L-cysteine zwitterion [cytosol] + 0.024805 dATP(4-) [cytosol] + 0.025612 dCTP(4-) [cytosol] + 0.025612 dGTP(4-) [cytosol] + 0.024805 dTTP(4-) [cytosol] + 0.000223 enterobactin [cytosol] + 0.000223 FAD [cytosol] + 0.006388 iron(2+) [cytosol] + 0.007428 iron(3+) [cytosol] + 0.255712 L-glutamine [cytosol] + 0.255712 L-glutamate(1-) [cytosol] + 0.595297 glycine [cytosol] + 0.154187 Glycogen [cytosol] + 0.000223 glutathionate(1-) [cytosol] + 0.209121 GTP(4-) [cytosol] + 70.0288 H2O [cytosol] + 0.000223 ferroheme o(2-) [cytosol] + 0.092056 L-histidine zwitterion [cytosol] + 0.282306 L-isoleucine zwitterion [cytosol] + 0.18569 potassium(1+) [cytosol] + 0.437778 L-leucine zwitterion [cytosol] + 3e-06 Lipoate (protein bound) [cytosol] + 0.333448 L-lysinium(1+) [cytosol] + 3.1e-05 malonyl-CoA(5-) [cytosol] + 0.149336 L-methionine [cytosol] + 0.008253 magnesium(2+) [cytosol] + 0.000223 (6R)-5,10-methylenetetrahydrofolate(2-) [cytosol] + 0.000658 manganese(2+) [cytosol] + 7e-06 molybdate [cytosol] + 7e-06 Molybdopterin cytosine dinucleotide [cytosol] + 7e-06 Molybdopterin guanine dinucleotide [cytosol] + 0.000223 menaquinol-8 [cytosol] + 0.001345 Two linked disacharide tripeptide murein units (uncrosslinked, middle of chain) [periplasm] + 0.000605 Two disacharide linked murein units, tripeptide crosslinked tetrapeptide (A2pm->D-ala) (middle of chain) [periplasm] + 0.005381 Two linked disacharide tetrapeptide murein units (uncrosslinked, middle of chain) [periplasm] + 0.005448 Two disacharide linked murein units, tetrapeptide corsslinked tetrapeptide (A2pm->D-ala) (middle of chain) [periplasm] + 0.000673 Three disacharide linked murein units (tetrapeptide crosslinked tetrapeptide (A2pm->D-ala) & tetrapeptide corsslinked tetrapeptide (A2pm->D-ala)) (middle of chain) [periplasm] + 0.001787 NAD(1-) [cytosol] + 4.5e-05 NADH(2-) [cytosol] + 0.000112 NADP(3-) [cytosol] + 0.000335 NADPH(4-) [cytosol] + 0.012379 ammonium [cytosol] + 0.000307 nickel(2+) [cytosol] + 0.044164 1,2-dihexadecanoyl-sn-glycero-3-phosphoethanolamine zwitterion [periplasm] + 0.03435 Phosphatidylethanolamine (dihexadec-9enoyl, n-C16:1) [periplasm] + 0.017704 Phosphatidylethanolamine (dioctadec-11-enoyl, n-C18:1) [periplasm] + 0.010599 Phosphatidylglycerol (dihexadecanoyl, n-C16:0) [periplasm] + 0.008244 Phosphatidylglycerol (dihexadec-9-enoyl, n-C16:1) [periplasm] + 0.004249 Phosphatidylglycerol (dioctadec-11-enoyl, n-C18:1) [periplasm] + 0.180021 L-phenylalanine zwitterion [cytosol] + 0.000223 ferroheme b(2-) [cytosol] + 0.214798 L-proline [cytosol] + 0.03327 1,4-butanediammonium [cytosol] + 0.000223 pyridoxal 5'-phosphate(2-) [cytosol] + 0.000223 ubiquinol-8 [cytosol] + 0.000223 riboflavin [cytosol] + 0.209684 L-serine [cytosol] + 0.000223 siroheme(8-) [cytosol] + 0.004126 sulfate [cytosol] + 0.006744 spermidine(3+) [cytosol] + 9.8e-05 succinyl-CoA(5-) [cytosol] + 0.000223 (6S)-5,6,7,8-tetrahydrofolate(2-) [cytosol] + 0.000223 thiamine(1+) diphosphate(3-) [cytosol] + 0.246506 L-threonine zwitterion [cytosol] + 0.055234 L-tryptophan zwitterion [cytosol] + 0.133993 L-tyrosine [cytosol] + 5.5e-05 ditrans,polycis-undecaprenyl diphosphate(3-) [cytosol] + 0.140101 UTP(4-) [cytosol] + 0.411184 L-valine zwitterion [cytosol] + 0.000324 zinc(2+) [cytosol] → 75.3772 ADP(3-) [cytosol] + 75.3772 hydron [cytosol] + 75.3732 phosphate [cytosol] + 0.749831 diphosphate(3-) [cytosol]

19. Ribonucleoside-diphosphate reductase (ADP)
   ADP(3-) + Reduced thioredoxin → dADP(3-) + H2O + Oxidized thioredoxin  (cytosol)
   Genes: (DKLOCOCN_01585 and DKLOCOCN_02002 and DKLOCOCN_02001) or (DKLOCOCN_05159 and DKLOCOCN_02002 and DKLOCOCN_02001)

20. Thioredoxin reductase (NADPH)
   hydron + NADPH(4-) + Oxidized thioredoxin → NADP(3-) + Reduced thioredoxin  (cytosol)
   Genes: (DKLOCOCN_03388 and DKLOCOCN_05159) or (DKLOCOCN_01585 and DKLOCOCN_03388)

21. Ribonucleoside-diphosphate reductase (CDP)
   CDP(3-) + Reduced thioredoxin → dCDP(3-) + H2O + Oxidized thioredoxin  (cytosol)
   Genes: (DKLOCOCN_05159 and DKLOCOCN_02002 and DKLOCOCN_02001) or (DKLOCOCN_01585 and DKLOCOCN_02002 and DKLOCOCN_02001)

22. Ribonucleoside-diphosphate reductase (UDP)
   Reduced thioredoxin + UDP(3-) → dUDP(3-) + H2O + Oxidized thioredoxin  (cytosol)
   Genes: (DKLOCOCN_05159 and DKLOCOCN_02002 and DKLOCOCN_02001) or (DKLOCOCN_02002 and DKLOCOCN_02001 and DKLOCOCN_01585)

23. Phosphoadenylyl-sulfate reductase (thioredoxin)
   3'-phosphonato-5'-adenylyl sulfate(4-) + Reduced thioredoxin → 2 hydron + adenosine 3',5'-bismonophosphate(4-) + sulfite + Oxidized thioredoxin  (cytosol)
   Genes: (DKLOCOCN_01585 and DKLOCOCN_01377) or (DKLOCOCN_05159 and DKLOCOCN_01377)

24. FMN adenylyltransferase
   ATP(4-) + FMN + hydron → FAD + diphosphate(3-)  (cytosol)
   Genes: DKLOCOCN_04351

25. Glutamyl-tRNA reductase
   L-Glutamyl-tRNA(Glu) + hydron + NADPH(4-) → (S)-4-amino-5-oxopentanoic acid + NADP(3-) + TRNA (Glu)  (cytosol)
   Genes: DKLOCOCN_03044

26. Glutamyl-tRNA synthetase
   ATP(4-) + L-glutamate(1-) + TRNA (Glu) → adenosine 5'-monophosphate(2-) + L-Glutamyl-tRNA(Glu) + diphosphate(3-)  (cytosol)
   Genes: DKLOCOCN_01796

27. glutamate dehydrogenase (NADP)
   L-glutamate(1-) + H2O + NADP(3-) ⇌ 2-oxoglutarate(2-) + hydron + NADPH(4-) + ammonium  (cytosol)
   Genes: DKLOCOCN_02535 or (DKLOCOCN_00831 and DKLOCOCN_00832)

28. Beta-ketoacyl-ACP synthase
   Acetyl-ACP + hydron + Malonyl-[acyl-carrier protein] → Acyl carrier protein + Acetoacetyl-ACP + CO2  (cytosol)
   Genes: DKLOCOCN_01915 or DKLOCOCN_03205

29. Acyl-[acyl-carrier-protein] synthetase (n-C14:0)
   Acyl carrier protein + ATP(4-) + tetradecanoate → adenosine 5'-monophosphate(2-) + Myristoyl-ACP (n-C14:0ACP) + diphosphate(3-)  (cytosol)
   Genes: DKLOCOCN_03206 and DKLOCOCN_01271

30. Endotoxin Synthesis (myristoyl transferase)
   KDO(2)-lipid IV(A) with laurate + Myristoyl-ACP (n-C14:0ACP) → Acyl carrier protein + (Kdo)2-lipid A(6-) (E. coli)  (cytosol)
   Genes: DKLOCOCN_02447

31. Malonyl-CoA-ACP transacylase
   Acyl carrier protein + malonyl-CoA(5-) ⇌ coenzyme A(4-) + Malonyl-[acyl-carrier protein]  (cytosol)
   Genes: DKLOCOCN_03206 and DKLOCOCN_03208

32. Malonyl-ACP decarboxylase
   hydron + Malonyl-[acyl-carrier protein] → Acetyl-ACP + CO2  (cytosol)
   Genes: DKLOCOCN_01915

33. Acetyl-CoA ACP transacylase
   Acyl carrier protein + acetyl-CoA(4-) ⇌ Acetyl-ACP + coenzyme A(4-)  (cytosol)
   Genes: DKLOCOCN_03206 and DKLOCOCN_03209

34. Acyl-carrier protein synthase
   Apoprotein + coenzyme A(4-) → Acyl carrier protein + hydron + adenosine 3',5'-bismonophosphate(4-)  (cytosol)
   Genes: DKLOCOCN_01604 or DKLOCOCN_00561

35. Acyl-[acyl-carrier-protein] synthetase  (n-C14:1)
   Acyl carrier protein + ATP(4-) + myristoleate → adenosine 5'-monophosphate(2-) + diphosphate(3-) + Cis-tetradec-7-enoyl-[acyl-carrier protein] (n-C14:1)  (cytosol)
   Genes: DKLOCOCN_03206 and DKLOCOCN_01271

36. 3-oxoacyl-[acyl-carrier-protein] synthase (n-C16:1)
   hydron + Malonyl-[acyl-carrier protein] + Cis-tetradec-7-enoyl-[acyl-carrier protein] (n-C14:1) → 3-oxo-cis-palm-9-eoyl-[acyl-carrier protein] + Acyl carrier protein + CO2  (cytosol)
   Genes: DKLOCOCN_01915

37. 3-oxoacyl-[acyl-carrier-protein] reductase (n-C16:1)
   3-oxo-cis-palm-9-eoyl-[acyl-carrier protein] + hydron + NADPH(4-) → (R)-3-hydroxy-cis-palm-9-eoyl-[acyl-carrier protein] + NADP(3-)  (cytosol)
   Genes: DKLOCOCN_03207

38. 3-hydroxyacyl-[acyl-carrier-protein] dehydratase (n-C16:1)
   (R)-3-hydroxy-cis-palm-9-eoyl-[acyl-carrier protein] → H2O + Trans-3-cis-9-palmitoleoyl-[acyl-carrier protein]  (cytosol)
   Genes: DKLOCOCN_03332 or DKLOCOCN_04193

39. Enoyl-[acyl-carrier-protein] reductase (NADH) (n-C16:1)
   hydron + NADH(2-) + Trans-3-cis-9-palmitoleoyl-[acyl-carrier protein] → Cis-hexadec-9-enoyl-[acyl-carrier protein] (n-C16:1) + NAD(1-)  (cytosol)
   Genes: DKLOCOCN_02904

40. Endotoxin Synthesis (palmitoleoyl ACP)
   Cis-hexadec-9-enoyl-[acyl-carrier protein] (n-C16:1) + (KDO)2-lipid IVA(6-) → Acyl carrier protein + KDO(2)-lipid IV(A) with palmitoleoyl  (cytosol)
   Genes: DKLOCOCN_01816

41. Acyl-[acyl-carrier-protein] synthetase  (n-C16:0)
   Acyl carrier protein + ATP(4-) + hexadecanoate → adenosine 5'-monophosphate(2-) + Palmitoyl-ACP (n-C16:0ACP) + diphosphate(3-)  (cytosol)
   Genes: DKLOCOCN_03206 and DKLOCOCN_01271

42. Glycerol-3-phosphate acyltransferase (C16:0)
   sn-glycerol 3-phosphate(2-) + Palmitoyl-ACP (n-C16:0ACP) → 1-palmitoyl-sn-glycerol 3-phosphate(2-) + Acyl carrier protein  (cytosol)
   Genes: DKLOCOCN_03206 and DKLOCOCN_04862

43. 1-hexadecanoyl-sn-glycerol 3-phosphate O-acyltransferase (n-C16:0)
   1-palmitoyl-sn-glycerol 3-phosphate(2-) + Palmitoyl-ACP (n-C16:0ACP) → Acyl carrier protein + 1,2-dihexadecanoyl-sn-glycerol-3-phosphate(2-)  (cytosol)
   Genes: DKLOCOCN_01019

44. Acyl-[acyl-carrier-protein] synthetase  (n-C16:1)
   Acyl carrier protein + ATP(4-) + palmitoleate → adenosine 5'-monophosphate(2-) + Cis-hexadec-9-enoyl-[acyl-carrier protein] (n-C16:1) + diphosphate(3-)  (cytosol)
   Genes: DKLOCOCN_01271 and DKLOCOCN_03206

45. 3-oxoacyl-[acyl-carrier-protein] synthase (n-C18:1)
   hydron + Cis-hexadec-9-enoyl-[acyl-carrier protein] (n-C16:1) + Malonyl-[acyl-carrier protein] → 3-oxo-cis-vacc-11-enoyl-[acyl-carrier protein] + Acyl carrier protein + CO2  (cytosol)
   Genes: DKLOCOCN_03205

46. 3-oxoacyl-[acyl-carrier-protein] reductase (n-C18:1)
   3-oxo-cis-vacc-11-enoyl-[acyl-carrier protein] + hydron + NADPH(4-) → (R)-3-hydroxy-cis-vacc-11-enoyl-[acyl-carrier protein] + NADP(3-)  (cytosol)
   Genes: DKLOCOCN_03207

47. 3-hydroxyacyl-[acyl-carrier-protein] dehydratase (n-C18:1)
   (R)-3-hydroxy-cis-vacc-11-enoyl-[acyl-carrier protein] → H2O + Trans-3-cis-11-vacceoyl-[acyl-carrier protein]  (cytosol)
   Genes: DKLOCOCN_03332 or DKLOCOCN_04193

48. Enoyl-[acyl-carrier-protein] reductase (NADH) (n-C18:1)
   hydron + NADH(2-) + Trans-3-cis-11-vacceoyl-[acyl-carrier protein] → NAD(1-) + Cis-octadec-11-enoyl-[acyl-carrier protein] (n-C18:1)  (cytosol)
   Genes: DKLOCOCN_02904

49. Glycerol-3-phosphate acyltransferase (C18:1)
   sn-glycerol 3-phosphate(2-) + Cis-octadec-11-enoyl-[acyl-carrier protein] (n-C18:1) → 1-octadec-11-enoyl-sn-glycerol 3-phosphate + Acyl carrier protein  (cytosol)
   Genes: DKLOCOCN_03206 and DKLOCOCN_04862

50. 1-octadec-7-enoyl-sn-glycerol 3-phosphate O-acyltransferase (n-C18:1)
   1-octadec-11-enoyl-sn-glycerol 3-phosphate + Cis-octadec-11-enoyl-[acyl-carrier protein] (n-C18:1) → Acyl carrier protein + 1,2-dioctadec-11-enoyl-sn-glycerol 3-phosphate  (cytosol)
   Genes: DKLOCOCN_01019

51. UDP-N-acetylglucosamine acyltransferase
   (R)-3-Hydroxytetradecanoyl-[acyl-carrier protein] + UDP-N-acetyl-alpha-D-glucosamine(2-) ⇌ Acyl carrier protein + UDP-3-O-[(3R)-3-hydroxytetradecanoyl]-N-acetylglucosamine(2-)  (cytosol)
   Genes: DKLOCOCN_03206 and DKLOCOCN_04192

52. Acyl-[acyl-carrier-protein] synthetase  (n-C18:1)
   Acyl carrier protein + ATP(4-) + oleate → adenosine 5'-monophosphate(2-) + Cis-octadec-11-enoyl-[acyl-carrier protein] (n-C18:1) + diphosphate(3-)  (cytosol)
   Genes: DKLOCOCN_03206 and DKLOCOCN_01271

53. Acyl-(acyl carrier protein):phosphate acyltransferase (C18:1)
   hydron + Cis-octadec-11-enoyl-[acyl-carrier protein] (n-C18:1) + phosphate → Acyl carrier protein + Octadecanoyl-phosphate (n-C18:1)  (cytosol)
   Genes: DKLOCOCN_03206 and DKLOCOCN_03210

54. Acyl-[acyl-carrier-protein] synthetase  (n-C10:0)
   Acyl carrier protein + ATP(4-) + decanoate → adenosine 5'-monophosphate(2-) + Decanoyl-ACP (n-C10:0ACP) + diphosphate(3-)  (cytosol)
   Genes: DKLOCOCN_03206 and DKLOCOCN_01271

55. 3-oxoacyl-[acyl-carrier-protein] synthase (n-C12:0)
   Decanoyl-ACP (n-C10:0ACP) + hydron + Malonyl-[acyl-carrier protein] → 3-Oxododecanoyl-[acyl-carrier protein] + Acyl carrier protein + CO2  (cytosol)
   Genes: DKLOCOCN_03205 or DKLOCOCN_01915

56. 3-oxoacyl-[acyl-carrier-protein] reductase (n-C12:0)
   3-Oxododecanoyl-[acyl-carrier protein] + hydron + NADPH(4-) ⇌ (R)-3-Hydroxydodecanoyl-[acyl-carrier protein] + NADP(3-)  (cytosol)
   Genes: DKLOCOCN_03207

57. 3-hydroxyacyl-[acyl-carrier-protein] dehydratase (n-C12:0)
   (R)-3-Hydroxydodecanoyl-[acyl-carrier protein] → H2O + Trans-Dodec-2-enoyl-[acyl-carrier protein]  (cytosol)
   Genes: DKLOCOCN_04193 or DKLOCOCN_03332

58. Enoyl-[acyl-carrier-protein] reductase (NADPH) (n-C12:0)
   hydron + NADPH(4-) + Trans-Dodec-2-enoyl-[acyl-carrier protein] → Dodecanoyl-ACP (n-C12:0ACP) + NADP(3-)  (cytosol)
   Genes: DKLOCOCN_02904

59. Endotoxin Synthesis (lauroyl transferase)
   Dodecanoyl-ACP (n-C12:0ACP) + (KDO)2-lipid IVA(6-) → Acyl carrier protein + KDO(2)-lipid IV(A) with laurate  (cytosol)
   Genes: DKLOCOCN_03245

60. Acyl-[acyl-carrier-protein] synthetase  (n-C8:0)
   Acyl carrier protein + ATP(4-) + octanoate → adenosine 5'-monophosphate(2-) + Octanoyl-ACP (n-C8:0ACP) + diphosphate(3-)  (cytosol)
   Genes: DKLOCOCN_03206 and DKLOCOCN_01271

61. 3-oxoacyl-[acyl-carrier-protein] synthase (n-C10:0)
   hydron + Malonyl-[acyl-carrier protein] + Octanoyl-ACP (n-C8:0ACP) → 3-Oxodecanoyl-[acyl-carrier protein] + Acyl carrier protein + CO2  (cytosol)
   Genes: DKLOCOCN_01915 or DKLOCOCN_03205

62. 3-oxoacyl-[acyl-carrier-protein] reductase (n-C10:0)
   3-Oxodecanoyl-[acyl-carrier protein] + hydron + NADPH(4-) ⇌ (R)-3-Hydroxydecanoyl-[acyl-carrier protein] + NADP(3-)  (cytosol)
   Genes: DKLOCOCN_03207

63. 3-hydroxyacyl-[acyl-carrier-protein] dehydratase (n-C10:0)
   (R)-3-Hydroxydecanoyl-[acyl-carrier protein] → H2O + Trans-Dec-2-enoyl-[acyl-carrier protein]  (cytosol)
   Genes: DKLOCOCN_03332 or DKLOCOCN_04193

64. Trans-2-decenoyl-ACP isomerase
   Trans-Dec-2-enoyl-[acyl-carrier protein] ⇌ Cis-dec-3-enoyl-[acyl-carrier protein] (n-C10:1)  (cytosol)
   Genes: DKLOCOCN_03332

65. 3-oxoacyl-[acyl-carrier-protein] synthase (n-C12:1)
   Cis-dec-3-enoyl-[acyl-carrier protein] (n-C10:1) + hydron + Malonyl-[acyl-carrier protein] → 3-oxo-cis-dodec-5-enoyl-[acyl-carrier protein] + Acyl carrier protein + CO2  (cytosol)
   Genes: DKLOCOCN_01915

66. 3-oxoacyl-[acyl-carrier-protein] reductase (n-C12:1)
   3-oxo-cis-dodec-5-enoyl-[acyl-carrier protein] + hydron + NADPH(4-) → (R)-3-hydroxy-cis-dodec-5-enoyl-[acyl-carrier protein] + NADP(3-)  (cytosol)
   Genes: DKLOCOCN_03207

67. 3-hydroxyacyl-[acyl-carrier-protein] dehydratase (n-C12:1)
   (R)-3-hydroxy-cis-dodec-5-enoyl-[acyl-carrier protein] → H2O + Trans-3-cis-5-dodecenoyl-[acyl-carrier protein]  (cytosol)
   Genes: DKLOCOCN_03332 or DKLOCOCN_04193

68. Enoyl-[acyl-carrier-protein] reductase (NADPH) (n-C12:1)
   hydron + NADPH(4-) + Trans-3-cis-5-dodecenoyl-[acyl-carrier protein] → Cis-dodec-5-enoyl-[acyl-carrier protein] (n-C12:1) + NADP(3-)  (cytosol)
   Genes: DKLOCOCN_02904

69. 3-oxoacyl-[acyl-carrier-protein] synthase (n-C14:1)
   Cis-dodec-5-enoyl-[acyl-carrier protein] (n-C12:1) + hydron + Malonyl-[acyl-carrier protein] → 3-oxo-cis-myristol-7-eoyl-[acyl-carrier protein] + Acyl carrier protein + CO2  (cytosol)
   Genes: DKLOCOCN_01915

70. 3-oxoacyl-[acyl-carrier-protein] reductase (n-C14:1)
   3-oxo-cis-myristol-7-eoyl-[acyl-carrier protein] + hydron + NADPH(4-) → (R)-3-hydroxy-cis-myristol-7-eoyl-[acyl-carrier protein] + NADP(3-)  (cytosol)
   Genes: DKLOCOCN_03207

71. 3-hydroxyacyl-[acyl-carrier-protein] dehydratase (n-C14:1)
   (R)-3-hydroxy-cis-myristol-7-eoyl-[acyl-carrier protein] → H2O + Trans-3-cis-7-myristoleoyl-[acyl-carrier protein]  (cytosol)
   Genes: DKLOCOCN_03332 or DKLOCOCN_04193

72. Enoyl-[acyl-carrier-protein] reductase (NADPH) (n-C14:1)
   hydron + NADPH(4-) + Trans-3-cis-7-myristoleoyl-[acyl-carrier protein] → NADP(3-) + Cis-tetradec-7-enoyl-[acyl-carrier protein] (n-C14:1)  (cytosol)
   Genes: DKLOCOCN_02904

73. Glycerol-3-phosphate acyltransferase (C14:1)
   sn-glycerol 3-phosphate(2-) + Cis-tetradec-7-enoyl-[acyl-carrier protein] (n-C14:1) → 1-tetradec-7-enoyl-sn-glycerol 3-phosphate + Acyl carrier protein  (cytosol)
   Genes: DKLOCOCN_03206 and DKLOCOCN_04862

74. 1-tetradec-7-enoyl-sn-glycerol 3-phosphate O-acyltransferase (n-C14:1)
   1-tetradec-7-enoyl-sn-glycerol 3-phosphate + Cis-tetradec-7-enoyl-[acyl-carrier protein] (n-C14:1) → Acyl carrier protein + 1,2-ditetradec-7-enoyl-sn-glycerol 3-phosphate  (cytosol)
   Genes: DKLOCOCN_01019

75. Acyl-[acyl-carrier-protein] synthetase  (n-C18:0)
   Acyl carrier protein + ATP(4-) + octadecanoate → adenosine 5'-monophosphate(2-) + Octadecanoyl-ACP (n-C18:0ACP) + diphosphate(3-)  (cytosol)
   Genes: DKLOCOCN_03206 and DKLOCOCN_01271

76. Glycerol-3-phosphate acyltransferase (C18:0)
   sn-glycerol 3-phosphate(2-) + Octadecanoyl-ACP (n-C18:0ACP) → 1-stearoyl-sn-glycero-3-phosphate(2-) + Acyl carrier protein  (cytosol)
   Genes: DKLOCOCN_03206 and DKLOCOCN_04862

77. 1-octadecanoyl-sn-glycerol 3-phosphate O-acyltransferase (n-C18:0)
   1-stearoyl-sn-glycero-3-phosphate(2-) + Octadecanoyl-ACP (n-C18:0ACP) → Acyl carrier protein + 1,2-dioctadecanoyl-sn-glycerol 3-phosphate  (cytosol)
   Genes: DKLOCOCN_01019

78. Acyl-[acyl-carrier-protein] synthetase  (n-C12:0)
   Acyl carrier protein + ATP(4-) + dodecanoate → adenosine 5'-monophosphate(2-) + Dodecanoyl-ACP (n-C12:0ACP) + diphosphate(3-)  (cytosol)
   Genes: DKLOCOCN_03206 and DKLOCOCN_01271

79. 1-tetradecanoyl-sn-glycerol 3-phosphate O-acyltransferase (n-C12:0)
   1-lauroyl-sn-glycerol 3-phosphate(2-) + Dodecanoyl-ACP (n-C12:0ACP) → Acyl carrier protein + 1,2-didodecanoyl-sn-glycerol 3-phosphate  (cytosol)
   Genes: DKLOCOCN_01019

80. Phosphatidate phosphatase (n-C12:0)
   H2O + 1,2-didodecanoyl-sn-glycerol 3-phosphate → 1,2-dilauroyl-sn-glycerol + phosphate  (cytosol)
   Genes: DKLOCOCN_02915

81. Diacylglycerol kinase (n-C12:0)
   1,2-dilauroyl-sn-glycerol + ATP(4-) → ADP(3-) + hydron + 1,2-didodecanoyl-sn-glycerol 3-phosphate  (cytosol)
   Genes: DKLOCOCN_04861

82. CDP-diacylglycerol synthetase (n-C12:0)
   CTP(4-) + hydron + 1,2-didodecanoyl-sn-glycerol 3-phosphate → CDP-1,2-didodecanoylglycerol + diphosphate(3-)  (cytosol)
   Genes: DKLOCOCN_04198

83. Phosphatidylglycerol synthase (n-C12:0)
   CDP-1,2-didodecanoylglycerol + sn-glycerol 3-phosphate(2-) → cytidine 5'-monophosphate(2-) + hydron + Phosphatidylglycerophosphate (didodecanoyl, n-C12:0)  (cytosol)
   Genes: DKLOCOCN_02394

84. Phosphatidylglycerol phosphate phosphatase (n-C14:0)
   H2O + Phosphatidylglycerophosphate (didodecanoyl, n-C12:0) → Phosphatidylglycerol (didodecanoyl, n-C12:0) + phosphate  (cytosol)
   Genes: DKLOCOCN_03979 or DKLOCOCN_02915

85. Lysophospholipase L2 (acyltransferase, 2-acyl-glycerophosphoglycerol, n-C12:0)
   2-Acyl-sn-glycero-3-phosphoglycerol (n-C12:0) + Phosphatidylglycerol (didodecanoyl, n-C12:0) → Acyl phosphatidylglycerol (n-C12:0) + sn-glycero-3-phosphoglycerol(1-)  (cytosol)
   Genes: DKLOCOCN_05112

86. Lysophospholipase L2 (acyltransferase, 2-acyl-glycerophosphoethanolamine, n-C12:0)
   2-Acyl-sn-glycero-3-phosphoethanolamine (n-C12:0) + Phosphatidylglycerol (didodecanoyl, n-C12:0) → Acyl phosphatidylglycerol (n-C12:0) + glycerophosphatidylethanolamine  (cytosol)
   Genes: DKLOCOCN_05112

87. FAD reductase
   FAD + hydron + NADH(2-) → FADH2(2-) + NAD(1-)  (cytosol)
   Genes: DKLOCOCN_05072

88. Fe(III) reduction
   FADH2(2-) + 2 iron(3+) → FAD + 2 iron(2+) + 2 hydron  (cytosol)
   Genes: DKLOCOCN_05072

89. Sirohydrochlorin ferrochelatase
   iron(2+) + Sirohydrochlorin → 3 hydron + siroheme(8-)  (cytosol)
   Genes: DKLOCOCN_00674

90. FMN reductase
   FMN + hydron + NADPH(4-) → FMNH2(2-) + NADP(3-)  (cytosol)
   Genes: DKLOCOCN_05072 or DKLOCOCN_03342 or (DKLOCOCN_01375 and DKLOCOCN_01376)

91. FMNH2-dependent monooxygenase
   FMNH2(2-) + isethionate + dioxygen → FMN + (Z)-1,2-ethenediol + H2O + hydron + sulfite  (cytosol)
   Genes: DKLOCOCN_03344

92. Acid phosphatase (FMN)
   FMN + H2O → phosphate + riboflavin  (cytosol)
   Genes: DKLOCOCN_05125 or DKLOCOCN_03951 or DKLOCOCN_03481

93. Riboflavin kinase
   ATP(4-) + riboflavin → ADP(3-) + FMN + hydron  (cytosol)
   Genes: DKLOCOCN_04351

94. FMN reductase
   FMN + hydron + NADH(2-) → FMNH2(2-) + NAD(1-)  (cytosol)
   Genes: DKLOCOCN_03342 or DKLOCOCN_05072

95. FMNH2-dependent monooxygenase (ethanesulfonate)
   ethanesulfonate + FMNH2(2-) + dioxygen → acetaldehyde + FMN + H2O + hydron + sulfite  (cytosol)
   Genes: DKLOCOCN_03344

96. 5,10-methylenetetrahydrofolate reductase (NADH)
   2 hydron + (6R)-5,10-methylenetetrahydrofolate(2-) + NADH(2-) → 5-Methyltetrahydrofolate + NAD(1-)  (cytosol)
   Genes: DKLOCOCN_04972

97. Methionine synthase
   5-Methyltetrahydrofolate + L-homocysteine zwitterion → hydron + L-methionine + (6S)-5,6,7,8-tetrahydrofolate(2-)  (cytosol)
   Genes: DKLOCOCN_04892 or DKLOCOCN_05108

98. Beta-ketoacyl-ACP synthase (2)
   acetyl-CoA(4-) + hydron + Malonyl-[acyl-carrier protein] → Acetoacetyl-ACP + CO2 + coenzyme A(4-)  (cytosol)
   Genes: DKLOCOCN_03209

99. 3-oxoacyl-[acyl-carrier-protein] reductase (n-C4:0)
   Acetoacetyl-ACP + hydron + NADPH(4-) ⇌ (3R)-3-Hydroxyacyl-[acyl-carrier protein] + NADP(3-)  (cytosol)
   Genes: DKLOCOCN_03207

100. 3-hydroxyacyl-[acyl-carrier-protein] dehydratase (n-C4:0)
   (3R)-3-Hydroxyacyl-[acyl-carrier protein] → But-2-enoyl-[acyl-carrier protein] + H2O  (cytosol)
   Genes: DKLOCOCN_03332 or DKLOCOCN_04193

101. Enoyl-[acyl-carrier-protein] reductase (NADPH) (n-C4:0)
   But-2-enoyl-[acyl-carrier protein] + hydron + NADPH(4-) → Butyryl-ACP (n-C4:0ACP) + NADP(3-)  (cytosol)
   Genes: DKLOCOCN_02904

102. 3-oxoacyl-[acyl-carrier-protein] synthase (n-C6:0)
   Butyryl-ACP (n-C4:0ACP) + hydron + Malonyl-[acyl-carrier protein] → 3-Oxohexanoyl-[acyl-carrier protein] + Acyl carrier protein + CO2  (cytosol)
   Genes: DKLOCOCN_03205 or DKLOCOCN_01915

103. 3-oxoacyl-[acyl-carrier-protein] reductase (n-C6:0)
   3-Oxohexanoyl-[acyl-carrier protein] + hydron + NADPH(4-) ⇌ (R)-3-Hydroxyhexanoyl-[acyl-carrier protein] + NADP(3-)  (cytosol)
   Genes: DKLOCOCN_03207

104. 3-hydroxyacyl-[acyl-carrier-protein] dehydratase (n-C6:0)
   (R)-3-Hydroxyhexanoyl-[acyl-carrier protein] → H2O + Trans-Hex-2-enoyl-[acyl-carrier protein]  (cytosol)
   Genes: DKLOCOCN_03332 or DKLOCOCN_04193

105. Enoyl-[acyl-carrier-protein] reductase (NADPH) (n-C6:0)
   hydron + NADPH(4-) + Trans-Hex-2-enoyl-[acyl-carrier protein] → Hexanoyl-ACP (n-C6:0ACP) + NADP(3-)  (cytosol)
   Genes: DKLOCOCN_02904

106. 3-oxoacyl-[acyl-carrier-protein] synthase (n-C8:0)
   hydron + Hexanoyl-ACP (n-C6:0ACP) + Malonyl-[acyl-carrier protein] → 3-Oxooctanoyl-[acyl-carrier protein] + Acyl carrier protein + CO2  (cytosol)
   Genes: DKLOCOCN_01915 or DKLOCOCN_03205

107. 3-oxoacyl-[acyl-carrier-protein] reductase (n-C8:0)
   3-Oxooctanoyl-[acyl-carrier protein] + hydron + NADPH(4-) ⇌ (R)-3-Hydroxyoctanoyl-[acyl-carrier protein] + NADP(3-)  (cytosol)
   Genes: DKLOCOCN_03207

108. 3-hydroxyacyl-[acyl-carrier-protein] dehydratase (n-C8:0)
   (R)-3-Hydroxyoctanoyl-[acyl-carrier protein] → H2O + Trans-Oct-2-enoyl-[acyl-carrier protein]  (cytosol)
   Genes: DKLOCOCN_03332 or DKLOCOCN_04193

109. Enoyl-[acyl-carrier-protein] reductase (NADPH) (n-C8:0)
   hydron + NADPH(4-) + Trans-Oct-2-enoyl-[acyl-carrier protein] → NADP(3-) + Octanoyl-ACP (n-C8:0ACP)  (cytosol)
   Genes: DKLOCOCN_02904

110. Fatty-acyl-ACP hydrolase
   H2O + Octanoyl-ACP (n-C8:0ACP) → Acyl carrier protein + hydron + octanoate  (cytosol)
   Genes: DKLOCOCN_03993

111. CDP-diacylglycerol synthetase (n-C16:1)
   CTP(4-) + hydron + 1,2-dihexadec-9-enoyl-sn-glycerol 3-phosphate → CDP-1,2-dihexadec-9-enoylglycerol + diphosphate(3-)  (cytosol)
   Genes: DKLOCOCN_04198

112. CDP-Diacylglycerol pyrophostatase (n-C16:1)
   CDP-1,2-dihexadec-9-enoylglycerol + H2O → cytidine 5'-monophosphate(2-) + 2 hydron + 1,2-dihexadec-9-enoyl-sn-glycerol 3-phosphate  (cytosol)
   Genes: DKLOCOCN_05000

113. Phosphatidate phosphatase (n-C16:1)
   H2O + 1,2-dihexadec-9-enoyl-sn-glycerol 3-phosphate → 1,2-di-palmitoleoyl-2-sn-glycerol + phosphate  (cytosol)
   Genes: DKLOCOCN_02915

114. Diacylglycerol kinase (n-C16:1)
   1,2-di-palmitoleoyl-2-sn-glycerol + ATP(4-) → ADP(3-) + hydron + 1,2-dihexadec-9-enoyl-sn-glycerol 3-phosphate  (cytosol)
   Genes: DKLOCOCN_04861

115. Ribonucleoside-diphosphate reductase (ADP) (glutaredoxin)
   ADP(3-) + Glutaredoxin (reduced) → dADP(3-) + Glutaredoxin (oxidized) + H2O  (cytosol)
   Genes: (DKLOCOCN_01463 and DKLOCOCN_01462 and DKLOCOCN_03235) or (DKLOCOCN_01463 and DKLOCOCN_01462 and DKLOCOCN_00413) or (DKLOCOCN_03434 and DKLOCOCN_01463 and DKLOCOCN_01462) or (DKLOCOCN_01463 and DKLOCOCN_01462 and DKLOCOCN_02642)

116. Glutaredoxin reductase
   Glutaredoxin (oxidized) + 2 glutathionate(1-) → Glutaredoxin (reduced) + glutathione disulfide(2-)  (cytosol)
   Genes: DKLOCOCN_03235 or DKLOCOCN_00413 or DKLOCOCN_02642 or DKLOCOCN_03434

117. Ribonucleoside-diphosphate reductase (CDP) (glutaredoxin)
   CDP(3-) + Glutaredoxin (reduced) → dCDP(3-) + Glutaredoxin (oxidized) + H2O  (cytosol)
   Genes: (DKLOCOCN_03434 and DKLOCOCN_01463 and DKLOCOCN_01462) or (DKLOCOCN_01463 and DKLOCOCN_01462 and DKLOCOCN_00413) or (DKLOCOCN_01463 and DKLOCOCN_01462 and DKLOCOCN_03235) or (DKLOCOCN_01463 and DKLOCOCN_01462 and DKLOCOCN_02642)

118. Ribonucleoside-diphosphate reductase (UDP) (glutaredoxin)
   Glutaredoxin (reduced) + UDP(3-) → dUDP(3-) + Glutaredoxin (oxidized) + H2O  (cytosol)
   Genes: (DKLOCOCN_03434 and DKLOCOCN_01463 and DKLOCOCN_01462) or (DKLOCOCN_01463 and DKLOCOCN_01462 and DKLOCOCN_00413) or (DKLOCOCN_01463 and DKLOCOCN_01462 and DKLOCOCN_02642) or (DKLOCOCN_01463 and DKLOCOCN_01462 and DKLOCOCN_03235)

119. Phosphoadenylyl-sulfate reductase (glutaredoxin)
   Glutaredoxin (reduced) + 3'-phosphonato-5'-adenylyl sulfate(4-) → Glutaredoxin (oxidized) + 2 hydron + adenosine 3',5'-bismonophosphate(4-) + sulfite  (cytosol)
   Genes: (DKLOCOCN_00413 and DKLOCOCN_01377) or (DKLOCOCN_03434 and DKLOCOCN_01377) or (DKLOCOCN_03235 and DKLOCOCN_01377) or (DKLOCOCN_02642 and DKLOCOCN_01377)

120. CDP-diacylglycerol synthetase (n-C18:1)
   CTP(4-) + hydron + 1,2-dioctadec-11-enoyl-sn-glycerol 3-phosphate → CDP-1,2-dioctadec-11-enoylglycerol + diphosphate(3-)  (cytosol)
   Genes: DKLOCOCN_04198

121. CDP-Diacylglycerol pyrophostatase (n-C18:1)
   CDP-1,2-dioctadec-11-enoylglycerol + H2O → cytidine 5'-monophosphate(2-) + 2 hydron + 1,2-dioctadec-11-enoyl-sn-glycerol 3-phosphate  (cytosol)
   Genes: DKLOCOCN_05000

122. Phosphatidate phosphatase (n-C18:1)
   H2O + 1,2-dioctadec-11-enoyl-sn-glycerol 3-phosphate → 1,2-di-[(11Z)-octadecenoyl]glycerol + phosphate  (cytosol)
   Genes: DKLOCOCN_02915

123. Diacylglycerol kinase (n-C18:1)
   1,2-di-[(11Z)-octadecenoyl]glycerol + ATP(4-) → ADP(3-) + hydron + 1,2-dioctadec-11-enoyl-sn-glycerol 3-phosphate  (cytosol)
   Genes: DKLOCOCN_04861

124. Enoyl-[acyl-carrier-protein] reductase (NADH) (n-C14:1)
   hydron + NADH(2-) + Trans-3-cis-7-myristoleoyl-[acyl-carrier protein] → NAD(1-) + Cis-tetradec-7-enoyl-[acyl-carrier protein] (n-C14:1)  (cytosol)
   Genes: DKLOCOCN_02904

125. Fatty-acyl-ACP hydrolase
   H2O + Cis-tetradec-7-enoyl-[acyl-carrier protein] (n-C14:1) → Acyl carrier protein + hydron + myristoleate  (cytosol)
   Genes: DKLOCOCN_03993

126. Enoyl-[acyl-carrier-protein] reductase (NADPH) (n-C18:1)
   hydron + NADPH(4-) + Trans-3-cis-11-vacceoyl-[acyl-carrier protein] → NADP(3-) + Cis-octadec-11-enoyl-[acyl-carrier protein] (n-C18:1)  (cytosol)
   Genes: DKLOCOCN_02904

127. 3-oxoacyl-[acyl-carrier-protein] reductase (n-C14:0)
   3-Oxotetradecanoyl-[acyl-carrier protein] + hydron + NADPH(4-) ⇌ (R)-3-Hydroxytetradecanoyl-[acyl-carrier protein] + NADP(3-)  (cytosol)
   Genes: DKLOCOCN_03207

128. UDP-3-O-(3-hydroxymyristoyl)glucosamine acyltransferase
   (R)-3-Hydroxytetradecanoyl-[acyl-carrier protein] + UDP-3-O-[(3R)-3-hydroxytetradecanoyl]-alpha-D-glucosamine(1-) → Acyl carrier protein + hydron + UDP-2,3-bis(3-hydroxytetradecanoyl)glucosamine  (cytosol)
   Genes: DKLOCOCN_04194

129. UDP-sugar hydrolase
   H2O + UDP-2,3-bis(3-hydroxytetradecanoyl)glucosamine → 2 hydron + lipid X(2-) + uridine 5'-monophosphate(2-)  (cytosol)
   Genes: DKLOCOCN_03873

130. CDP-diacylglycerol synthetase (n-C14:0)
   CTP(4-) + hydron + 1,2-dimyrsitoylphosphatidate(2-) → CDP-1,2-ditetradecanoylglycerol + diphosphate(3-)  (cytosol)
   Genes: DKLOCOCN_04198

131. Phosphatidylserine syntase (n-C14:0)
   CDP-1,2-ditetradecanoylglycerol + L-serine → cytidine 5'-monophosphate(2-) + hydron + Phosphatidylserine (ditetradecanoyl, n-C14:0)  (cytosol)
   Genes: DKLOCOCN_01582

132. Phosphatidylserine decarboxylase (n-C14:0)
   hydron + Phosphatidylserine (ditetradecanoyl, n-C14:0) → CO2 + Phosphatidylethanolamine (ditetradecanoyl, n-C14:0)  (cytosol)
   Genes: DKLOCOCN_04648

133. CDP-diacylglycerol synthetase (n-C18:0)
   CTP(4-) + hydron + 1,2-dioctadecanoyl-sn-glycerol 3-phosphate → CDP-1,2-dioctadecanoylglycerol + diphosphate(3-)  (cytosol)
   Genes: DKLOCOCN_04198

134. Phosphatidylglycerol synthase (n-C18:0)
   CDP-1,2-dioctadecanoylglycerol + sn-glycerol 3-phosphate(2-) → cytidine 5'-monophosphate(2-) + hydron + Phosphatidylglycerophosphate (dioctadecanoyl, n-C18:0)  (cytosol)
   Genes: DKLOCOCN_02394

135. Phosphatidylglycerol phosphate phosphatase (n-C18:0)
   H2O + Phosphatidylglycerophosphate (dioctadecanoyl, n-C18:0) → Phosphatidylglycerol (dioctadecanoyl, n-C18:0) + phosphate  (cytosol)
   Genes: DKLOCOCN_03979 or DKLOCOCN_02915

136. Lysophospholipase L2 (acyltransferase, 2-acyl-glycerophosphoglycerol, n-C18:0)
   2-Acyl-sn-glycero-3-phosphoglycerol (n-C18:0) + Phosphatidylglycerol (dioctadecanoyl, n-C18:0) → Acyl phosphatidylglycerol (n-C18:0) + sn-glycero-3-phosphoglycerol(1-)  (cytosol)
   Genes: DKLOCOCN_05112

137. Lysophospholipase L2 (acyltransferase, 2-acyl-glycerophosphoethanolamine, n-C18:0)
   2-octadecanoyl-sn-glycero-3-phosphoethanolamine + Phosphatidylglycerol (dioctadecanoyl, n-C18:0) → Acyl phosphatidylglycerol (n-C18:0) + glycerophosphatidylethanolamine  (cytosol)
   Genes: DKLOCOCN_05112

138. CDP-diacylglycerol synthetase (n-C14:1)
   CTP(4-) + hydron + 1,2-ditetradec-7-enoyl-sn-glycerol 3-phosphate → CDP-1,2-ditetradec-7-enoylglycerol + diphosphate(3-)  (cytosol)
   Genes: DKLOCOCN_04198